Terpenoid backbone biosynthesis - Leptospira biflexa serovar Patoc Patoc 1 (Ames)
KEGG pathway lbf00900
Organism: Leptospira biflexa serovar Patoc Patoc 1 (Ames) (Prokaryotes > Bacteria > Spirochaetota > Leptospira)
Derived from the reference map by orthology, which does not show that the pathway is active here.
Class: Metabolism > Metabolism of terpenoids and polyketides

Terpenoids, also known as isoprenoids, are a large class of natural products consisting of isoprene (C5) units. There are two biosynthetic pathways, the mevalonate pathway and the non-mevalonate pathway or the MEP/DOXP pathway, for the terpenoid building blocks: isopentenyl diphosphate (IPP) and dimethylallyl diphosphate (DMAPP). The action of prenyltransferases then generates higher-order building blocks: geranyl diphosphate (GPP), farsenyl diphosphate (FPP), and geranylgeranyl diphosphate (GGPP), which are the precursors of monoterpenoids (C10), sesquiterpenoids (C15), and diterpenoids (C20), respectively. Condensation of these building blocks gives rise to the precursors of sterols (C30) and carotenoids (C40). The MEP/DOXP pathway is absent in higher animals and fungi, but in green plants the MEP/DOXP and mevalonate pathways co-exist in separate cellular compartments. The MEP/DOXP pathway, operating in the plastids, is responsible for the formation of essential oil monoterpenes and linalyl acetate, some sesquiterpenes, diterpenes, and carotenoids and phytol. The mevalonate pathway, operating in the cytosol, gives rise to triterpenes, sterols, and most sesquiterpenes.

C5 isoprenoid biosynthesis, non-mevalonate pathway (module M00096, partly present)
1) D-Glyceraldehyde 3-phosphate + Pyruvate <=> 1-Deoxy-D-xylulose 5-phosphate. Pyruvate + D-Glyceraldehyde 3-phosphate <=> 1-Deoxy-D-xylulose 5-phosphate + CO2 (R05636, EC 2.2.1.7). Catalysed by 1-deoxy-D-xylulose-5-phosphate synthase: dxs (LBF_2525).
2) 1-Deoxy-D-xylulose 5-phosphate => 2-C-Methyl-D-erythritol 4-phosphate. 2-C-Methyl-D-erythritol 4-phosphate + NADP+ <=> 1-Deoxy-D-xylulose 5-phosphate + NADPH + H+ (R05688, EC 1.1.1.267). Catalysed by 1-deoxy-D-xylulose-5-phosphate reductoisomerase: dxr (LBF_2531).
3) 2-C-Methyl-D-erythritol 4-phosphate => 4-(Cytidine 5'-diphospho)-2-C-methyl-D-erythritol. Reaction R05633. No gene is listed for this step.
4) 4-(Cytidine 5'-diphospho)-2-C-methyl-D-erythritol => 2-Phospho-4-(cytidine 5'-diphospho)-2-C-methyl-D-erythritol. 4-(Cytidine 5'-diphospho)-2-C-methyl-D-erythritol + ATP <=> 2-Phospho-4-(cytidine 5'-diphospho)-2-C-methyl-D-erythritol + ADP (R05634, EC 2.7.1.148). Catalysed by 4-diphosphocytidyl-2-C-methyl-D-erythritol kinase: ispE (LBF_0232).
5) 2-Phospho-4-(cytidine 5'-diphospho)-2-C-methyl-D-erythritol => 2-C-Methyl-D-erythritol 2,4-cyclodiphosphate. 2-Phospho-4-(cytidine 5'-diphospho)-2-C-methyl-D-erythritol <=> 2-C-Methyl-D-erythritol 2,4-cyclodiphosphate + CMP (R05637, EC 4.6.1.12). Catalysed by 2-C-methyl-D-erythritol 2,4-cyclodiphosphate synthase: ispF (LBF_0313).
6) 2-C-Methyl-D-erythritol 2,4-cyclodiphosphate => 1-Hydroxy-2-methyl-2-butenyl 4-diphosphate. 2-C-Methyl-D-erythritol 2,4-cyclodiphosphate + 2 Reduced ferredoxin <=> 1-Hydroxy-2-methyl-2-butenyl 4-diphosphate + H2O + 2 Oxidized ferredoxin (R08689, EC 1.17.7.1). Catalysed by (E)-4-hydroxy-3-methylbut-2-enyl-diphosphate synthase: gcpE (LBF_1231). Alternatively: 1-Hydroxy-2-methyl-2-butenyl 4-diphosphate + H2O + Oxidized flavodoxin <=> 2-C-Methyl-D-erythritol 2,4-cyclodiphosphate + Reduced flavodoxin (R10859, EC 1.17.7.3). Catalysed by (E)-4-hydroxy-3-methylbut-2-enyl-diphosphate synthase: gcpE.
7) 1-Hydroxy-2-methyl-2-butenyl 4-diphosphate => Isopentenyl diphosphate. 1-Hydroxy-2-methyl-2-butenyl 4-diphosphate + 2 Reduced ferredoxin + 2 H+ <=> Isopentenyl diphosphate + 2 Oxidized ferredoxin + H2O (R05884, EC 1.17.7.4). Catalysed by 4-hydroxy-3-methylbut-2-en-1-yl diphosphate reductase: lytB (LBF_1537).
8) Isopentenyl diphosphate <=> Dimethylallyl diphosphate. Reaction R01123. No gene is listed for this step.

C10-C20 isoprenoid biosynthesis, bacteria (module M00364, partly present)
1) Dimethylallyl diphosphate + Isopentenyl diphosphate => Geranyl diphosphate. Dimethylallyl diphosphate + Isopentenyl diphosphate <=> Diphosphate + Geranyl diphosphate (R01658, EC 2.5.1.1). Catalysed by geranylgeranyl diphosphate synthase, type II: ispA-1 (LBF_0083).
2) Geranyl diphosphate + Isopentenyl diphosphate => trans,trans-Farnesyl diphosphate. Geranyl diphosphate + Isopentenyl diphosphate <=> Diphosphate + trans,trans-Farnesyl diphosphate (R02003, EC 2.5.1.10). Catalysed by geranylgeranyl diphosphate synthase, type II: ispA-1.
3) trans,trans-Farnesyl diphosphate + Isopentenyl diphosphate => Geranylgeranyl diphosphate. trans,trans-Farnesyl diphosphate + Isopentenyl diphosphate <=> Diphosphate + Geranylgeranyl diphosphate (R02061, EC 2.5.1.29). Catalysed by geranylgeranyl diphosphate synthase, type II: ispA-1.

Further reactions
* Acetyl-CoA <=> Acetoacetyl-CoA. 2 Acetyl-CoA <=> CoA + Acetoacetyl-CoA (R00238, EC 2.3.1.16, 2.3.1.9). Catalysed by acetyl-CoA C-acetyltransferase: paaJ-5 (LBF_0577), paaJ-2 (LBF_3287), paaJ-3 (LBF_1737).
* trans-Anhydromevalonate 5-phosphate => Isopentenyl phosphate. trans-Anhydromevalonate 5-phosphate <=> Isopentenyl phosphate + CO2 (R12895, EC 4.1.1.126). Catalysed by flavin prenyltransferase: ubiX (LBF_0990).
* 1-Hydroxy-2-methyl-2-butenyl 4-diphosphate => Dimethylallyl diphosphate. Dimethylallyl diphosphate + 2 Oxidized ferredoxin + H2O <=> 1-Hydroxy-2-methyl-2-butenyl 4-diphosphate + 2 Reduced ferredoxin + 2 H+ (R08210, EC 1.17.7.4). Catalysed by 4-hydroxy-3-methylbut-2-en-1-yl diphosphate reductase: lytB.
* trans,trans-Farnesyl diphosphate => di-trans,poly-cis-Undecaprenyl diphosphate. trans,trans-Farnesyl diphosphate + 8 Isopentenyl diphosphate <=> di-trans,poly-cis-Undecaprenyl diphosphate + 8 Diphosphate (R06447, EC 2.5.1.31). Catalysed by undecaprenyl diphosphate synthase: uppS (LBF_2533).
* trans,trans-Farnesyl diphosphate => all-trans-Octaprenyl diphosphate. trans,trans-Farnesyl diphosphate + 5 Isopentenyl diphosphate <=> all-trans-Octaprenyl diphosphate + 5 Diphosphate (R09248, EC 2.5.1.90). Catalysed by octaprenyl-diphosphate synthase: ispA-2 (LBF_0624).
